. (ModelSEED/MicrobiomeNotebooks): Pyruvate metabolism
Organism: Phocaeicola plebeius DSM 17135
8 reactions and 8 genes.
The model file names no subsystems; reactions are grouped by the subsystem or pathway that their identifiers have in BiGG, VMH, KEGG or MetaCyc, so a group may be only a fragment of its pathway.

1. (R)-Lactaldehyde:NAD+ oxidoreductase (rxn01831_c0), EC 1.1.1.21, 1.1.1.78, 1.1.1.79
   NAD + D-Lactaldehyde ⇌ NADH + H+ + 2-Oxopropanal  (cytosol)
   Genes: CDLIDF_14720 or CDLIDF_14720

2. (R)-S-Lactoylglutathione methylglyoxal-lyase (isomerizing) (rxn01834_c0), EC 4.4.1.5
   (R)-S-Lactoylglutathione ⇌ GSH + 2-Oxopropanal  (cytosol)
   Genes: CDLIDF_14175

3. (S)-Malate:NADP+ oxidoreductase(oxaloacetate-decarboxylating) (rxn00161_c0), EC 1.1.1.40
   NADP + L-Malate → NADPH + CO2 + Pyruvate  (cytosol)
   Genes: CDLIDF_17685

4. ATP:pyruvate,water phosphotransferase (rxn00147_c0), EC 2.7.9.2
   H2O + ATP + Pyruvate → Phosphate + AMP + Phosphoenolpyruvate + 3 H+  (cytosol)
   Genes: CDLIDF_17770

5. phosphate:oxaloacetate carboxy-lyase (adding phosphate;phosphoenolpyruvate-forming) (rxn00251_c0), EC 4.1.1.31
   H2O + CO2 + Phosphoenolpyruvate → Phosphate + Oxaloacetate + H+  (cytosol)

6. oxaloacetate carboxy-lyase (pyruvate-forming) (rxn00162_c0), EC 1.1.1.38, 1.1.1.40, 4.1.1.112
   Oxaloacetate + H+ → CO2 + Pyruvate  (cytosol)
   Genes: CDLIDF_01035 and (CDLIDF_01030 or CDLIDF_01035)

7. ATP:pyruvate,phosphate phosphotransferase (rxn00151_c0), EC 2.7.9.1
   ATP + Phosphate + Pyruvate → PPi + AMP + Phosphoenolpyruvate + 2 H+  (cytosol)
   Genes: CDLIDF_12945

8. Acetyl-CoA:formate C-acetyltransferase (rxn00157_c0), EC 2.3.1.54
   CoA + Pyruvate → Acetyl-CoA + Formate  (cytosol)
   Genes: CDLIDF_17465

Genes: CDLIDF_17770, CDLIDF_01035, CDLIDF_01030, CDLIDF_14720, CDLIDF_12945, CDLIDF_17685, CDLIDF_17465, CDLIDF_14175